One subsystem of SRR9205872.asm1 (Gibbons-Lab/2021_microbiome_course_data), a genome-scale metabolic model of an organism or community that the file does not name: 5 reactions and 2 genes.
The model file names no subsystems; reactions are grouped by the subsystem or pathway that their identifiers have in BiGG, VMH, KEGG or MetaCyc, so a group may be only a fragment of its pathway.

reaction | equation | compartment | EC | gene rule | PMID
Acetyl-CoA synthase (propionate) | ATP + CoA + Propionate (n-C3:0) => AMP + Propanoyl-CoA + Diphosphate | cytosol | 6.2.1.17 | k141_2216_29 | -
PACPT_1 | CoA + Propionyladenylate <=> AMP + Propanoyl-CoA | cytosol | - | k141_2216_29 | -
Propionyl-CoA carboxylase | ATP + Bicarbonate + Propanoyl-CoA => ADP + H+ + (S)-Methylmalonyl-CoA + Phosphate | cytosol | 6.4.1.3 | k141_202_12 | -
APAT_1 | ATP + Propionate (n-C3:0) <=> Propionyladenylate + Diphosphate | cytosol | - | k141_2216_29 | -
(S)-Methylmalonate semialdehyde:NAD+ oxidoreductase (CoA-propanoylating) | CoA + (S)-Methylmalonate semialdehyde + NAD+ => CO2 + NADH + Propanoyl-CoA | cytosol | 1.2.1.27 | - | -

Genes: k141_2216_29, k141_202_12

Subsystem: Propanoate metabolism